One subsystem of SRR9220611.asm1 (Gibbons-Lab/2021_microbiome_course_data), a genome-scale metabolic model of an organism or community that the file does not name: 8 reactions and 11 genes.
The model file names no subsystems; reactions are grouped by the subsystem or pathway that their identifiers have in BiGG, VMH, KEGG or MetaCyc, so a group may be only a fragment of its pathway.

reaction | equation | compartment | EC | gene rule | PMID
Isocitrate lyase | Isocitrate → Glyoxylate + Succinate | cytosol | 4.1.3.1 | k141_52_156 | -
Malate synthase | Acetyl-CoA + Glyoxylate + H2O → CoA + H+ + L-Malate | cytosol | 2.3.3.9 | k141_52_157 or k141_71_153 | -
Malic enzyme (NAD) | L-Malate + NAD+ → CO2 + NADH + Pyruvate | cytosol | 1.1.1.38, 1.1.1.39 | k141_17_15 or k141_94_11 | -
Malic enzyme (NADP) | L-Malate + NADP+ → CO2 + NADPH + Pyruvate | cytosol | 1.1.1.40 | k141_17_15 or k141_94_11 | -
Inorganic diphosphatase | H2O + Diphosphate → H+ + 2 Phosphate | cytosol | 3.6.1.1 | k141_61_23 or k141_71_385 or k141_71_426 or k141_94_51 | -
Inorganic triphosphatase | H2O + Inorganic triphosphate → H+ + Phosphate + Diphosphate | cytosol | 3.6.1.25 | k141_71_426 or k141_94_51 | -
Phosphoenolpyruvate carboxylase | CO2 + H2O + Phosphoenolpyruvate → H+ + Oxaloacetate + Phosphate | cytosol | 4.1.1.31 | k141_57_90 | -
Phosphoenolpyruvate carboxykinase | ATP + Oxaloacetate → ADP + CO2 + Phosphoenolpyruvate | cytosol | 4.1.1.49 | k141_22_136 | -

Subsystem: Anaplerotic Reactions